Reactions with no subsystem in Escherichia coli DEC5D
Subsystem of AGORA2 Escherichia coli DEC5D, a genome-scale metabolic model of Escherichia coli DEC5D, version 2.01. It holds 39 reactions and 21 genes.

1. ATP synthase (four protons for one ATP), periplasmatic
   ADP [cytosol] + 4 H+ [periplasm] + phosphate [cytosol] => ATP [cytosol] + H2O [cytosol] + 3 H+ [cytosol]

2. cytochrome oxidase bd (ubiquinol-8: 2 protons), periplasmatic
   2 H+ [cytosol] + 0.5 O2 [cytosol] + Ubiquinol-8 [cytosol] => H2O [cytosol] + 2 H+ [periplasm] + Ubiquinone-8 [cytosol]

3. formate dehydrogenase (quinone-8: 2 protons), periplasmatic
   Formate [cytosol] + 3 H+ [cytosol] + Ubiquinone-8 [cytosol] => CO2 [cytosol] + 2 H+ [periplasm] + Ubiquinol-8 [cytosol]

4. FMNH2-dependent monooxygenase, EC 1.14.14.5
   Reduced FMN + Isethionic acid + O2 => FMN + glycolaldehyde + H2O + H+ + Sulfite  (cytosol)
   Genes: BB99_RS16640 or WP_000055980.1

5. FMNH2-dependent monooxygenase (methanesulfonate), EC 1.14.14.34, 1.14.14.5, 1.14.14.
   Reduced FMN + methanesulfonate + O2 => formaldehyde + FMN + H2O + H+ + Sulfite  (cytosol)
   Genes: BB99_RS16640 or WP_000055980.1

6. FMNH2-dependent monooxygenase (ethanesulfonate)
   ethanesulfonate + Reduced FMN + O2 => Acetaldehyde + FMN + H2O + H+ + Sulfite  (cytosol)
   Genes: BB99_RS16640 or WP_000055980.1

7. FMNH2-dependent monooxygenase (butanesulfonate), EC 1.14.14.5
   butanesulfonate + Reduced FMN + O2 => Butanal + FMN + H2O + H+ + Sulfite  (cytosol)
   Genes: WP_000055980.1 or BB99_RS16640

8. FMN-dependent monooxygenase (hexanesulfonate)
   Reduced FMN + hexanesulfonate + O2 => FMN + H2O + H+ + hexanal + Sulfite  (cytosol)
   Genes: WP_000055980.1 or BB99_RS16640

9. FMNH2-dependent monooxygenase (sulfoacetate)
   Reduced FMN + O2 + sulfoacetate => FMN + glyoxylate + H2O + H+ + Sulfite  (cytosol)
   Genes: BB99_RS16640 or WP_000055980.1

10. Fe2 NAD oxidoreductase
   2 Fe2+ + H+ + NAD+ <=> 2 Fe3+ + NADH  (cytosol)
   Genes: BB99_RS17265

11. bio1
   0.0030965 10-Formyltetrahydrofolate + 0.0030965 2-Demethylmenaquinone 8 + 0.0030965 5-Methyltetrahydrofolate + 0.0030965 acyl carrier protein + 0.025011 Peptidoglycan polymer (n subunits) + 0.0030965 Adenosylcobalamin + 0.42793 L-alanine + 0.0030965 S-Adenosyl-L-methionine + 0.2467 L-arginine + 0.20083 L-asparagine + 0.20083 L-aspartate + 40.1102 ATP + 0.0030965 calcium(2+) + 0.0030965 Chloride + 0.010648 cardiolipin (tetraoctadecanoyl, n-C18:0) + 0.010648 cardiolipin (14-methyl-hexadecanoyl, anteiso-C17) + 0.010648 cardiolipin (15-methyl-hexadecanoyl, iso-C17) + 0.0030965 CoA + 0.0030965 Co2+ + 0.025011 core oligosaccharide lipid A + 0.084104 CTP + 0.0030965 Cu2+ + 0.076147 L-cysteine + 0.015892 dATP + 0.016149 dCTP + 0.016149 dGTP + DNA replication + 0.02504 dTDP-L-rhamnose + 0.015892 dTTP + 0.0030965 FAD + 0.0030965 Fe2+ + 0.0030965 Fe3+ + 0.21909 L-glutamine + 0.21909 L-glutamate + 0.50987 Glycine + 0.0030965 Reduced glutathione + 0.13541 GTP + 35.5403 H2O + 0.079264 L-histidine + 0.2418 L-isoleucine + 0.0030965 potassium + 0.02504 KDO(2)-lipid IV(A) with laurate + 0.37539 L-leucine + 0.28544 L-lysine + 0.1278 L-methionine + 0.0030965 magnesium + 0.0030965 Mn2+ + 0.0030965 Menaquinone 8 + 0.0030965 NAD+ + 0.0030965 NADP+ + 0.010648 phosphatidylethanolamine (dioctadecanoyl, n-C18:0) + 0.010648 Phosphatidylethanolamine (14-methyl-hexadecanoyl, anteiso-C17) + 0.010648 Phosphatidylethanolamine (15-methyl-hexadecanoyl, iso-C17) + 0.010648 Phosphatidylglycerol (dioctadecanoyl, n-C18:0) + 0.010648 Phosphatidylglycerol (14-methyl-hexadecanoyl, anteiso-C17) + 0.010648 Phosphatidylglycerol (15-methyl-hexadecanoyl, iso-C17) + 0.15452 L-phenylalanine + 0.0030965 Protoheme + 0.18435 L-proline + Protein biosynthesis + 0.0030965 Putrescine + 0.0030965 Pyridoxal 5-phosphate + 0.0030965 Ubiquinone-8 + 0.0030965 Riboflavin + RNA transcription + 0.17946 L-serine + 0.0030965 Siroheme + 0.0030965 sulfate + 0.0030965 Spermidine + 0.0030965 5,6,7,8-Tetrahydrofolate + 0.0030965 Thiamine diphosphate + 0.21107 L-threonine + 0.047202 L-tryptophan + 0.12068 L-tyrosine + 0.025011 Undecaprenyl diphosphate + 0.090832 UTP + 0.35223 L-valine + 0.0030965 Zinc => 0.025011 Peptidoglycan polymer (n-1 subunits) + 40 ADP + 0.0030965 apoprotein + Produced biomass + 0.0030965 Cobinamide + 0.0030965 5,6-Dimethylbenzimidazole + 40 H+ + 39.9969 phosphate + 0.4846 Diphosphate  (cytosol)

12. flavin reductase (NAD), EC 1.5.1.36, 1.5.1.41
   H+ + NADH + Riboflavin => NAD+ + Reduced riboflavin  (cytosol)
   Genes: BB99_RS19000

13. frdo, EC 1.18.1.2
   Reduced ferredoxin + NADP+ => Oxidized ferredoxin + H+ + NADPH  (cytosol)
   Genes: BB99_RS01160 or WP_001287012.1 or WP_000796310.1

14. hydrogen:ferredoxin oxidoreductase, EC 1.12.7.2
   Reduced ferredoxin => Oxidized ferredoxin + Hydrogen  (cytosol)

15. hydrogenase (ubiquinone-8: 2 protons), periplasmatic
   Hydrogen [cytosol] + 2 H+ [cytosol] + Ubiquinone-8 [cytosol] => 2 H+ [periplasm] + Ubiquinol-8 [cytosol]

16. Hydrogenase (menaquinone8: 2 protons), periplasmatic
   Hydrogen [cytosol] + 2 H+ [cytosol] + Menaquinone 8 [cytosol] => 2 H+ [periplasm] + Menaquinol 8 [cytosol]

17. Cytochrome oxidase, proton pump (Menaquinol), periplasmatic
   4 H+ [cytosol] + Menaquinol 8 [cytosol] + 0.5 O2 [cytosol] => H2O [cytosol] + 4 H+ [periplasm] + Menaquinone 8 [cytosol]

18. NADH dehydrogenase (menaquinone-8 & 0 protons), EC 1.6.5.3
   H+ + Menaquinone 8 + NADH => Menaquinol 8 + NAD+  (cytosol)
   Genes: WP_001301763.1 or BB99_RS15700

19. cytochrome oxidase bd (menaquinol-8: 2 protons), periplasmatic
   2 H+ [cytosol] + Menaquinol 8 [cytosol] + 0.5 O2 [cytosol] => H2O [cytosol] + 2 H+ [periplasm] + Menaquinone 8 [cytosol]

20. Dimethyl sulfoxide reductase (Menaquinol 8), EC 1.8.5.3
   Dimethyl sulfoxide + Menaquinol 8 => Dimethyl sulfide + H2O + Menaquinone 8  (cytosol)
   Genes: (BB99_RS08725 or BB99_RS16825) and (BB99_RS16830 or BB99_RS08720) and (BB99_RS16835 or BB99_RS08715)

21. Dimethyl sulfoxide reductase (Menaquinol), periplasmatic
   Dimethyl sulfoxide [periplasm] + Menaquinol 8 [cytosol] => Dimethyl sulfide [periplasm] + H2O [periplasm] + Menaquinone 8 [cytosol]

22. Ammonia-forming cytochrome c nitrite reductase, periplasmic (Menaquinol), periplasmatic
   2 H+ [periplasm] + 3 Menaquinol 8 [cytosol] + Nitrite [periplasm] => 2 H2O [periplasm] + 3 Menaquinone 8 [cytosol] + Ammonium [periplasm]

23. Nitrate reductase (Menaquinol-8), periplasmatic
   2 H+ [cytosol] + Menaquinol 8 [cytosol] + Nitrate [cytosol] => H2O [cytosol] + 2 H+ [periplasm] + Menaquinone 8 [cytosol] + Nitrite [cytosol]

24. Cytochrome c nitrite reductase, EC 1.7.2.2
   6 Ferricytochrome c + 2 H2O + Ammonium <=> 6 Ferrocytochrome C + 8 H+ + Nitrite  (cytosol)
   Genes: BB99_RS00955

25. Respiratory nitrate reductase, periplasmic (Menaquinol), periplasmatic
   Menaquinol 8 [cytosol] + Nitrate [periplasm] => H2O [periplasm] + Menaquinone 8 [cytosol] + Nitrite [periplasm]

26. Ammonia-forming cytochrome c nitrite reductase, periplasmic (Ubiquinol), periplasmatic
   2 H+ [periplasm] + Nitrite [periplasm] + 3 Ubiquinol-8 [cytosol] => 2 H2O [periplasm] + Ammonium [periplasm] + 3 Ubiquinone-8 [cytosol]

27. Trimethylamine N-oxide reductase (menaquinol 8), EC 1.6.6.9
   H+ + Menaquinol 8 + Trimethylamine N-oxide => H2O + Menaquinone 8 + trimethylamine  (cytosol)
   Genes: (BB99_RS16830 or BB99_RS08720) and (BB99_RS08715 or BB99_RS16835) and (BB99_RS16825 or BB99_RS08725)

28. Trimethylamine N-oxide reductase menaquinol 8 (extracellular) irreversible, periplasmatic
   H+ [periplasm] + Menaquinol 8 [cytosol] + Trimethylamine N-oxide [periplasm] => H2O [periplasm] + Menaquinone 8 [cytosol] + trimethylamine [periplasm]

29. Trimethylamine N-oxide reductase demethylmenaquinol 8 (extracellular), periplasmatic
   2-Demethylmenaquinol 8 [cytosol] + H+ [periplasm] + Trimethylamine N-oxide [periplasm] <=> 2-Demethylmenaquinone 8 [cytosol] + H2O [periplasm] + trimethylamine [periplasm]

30. Hydrogenase (Demethylmenaquinone-8: 2 protons), EC 1.12.99.6
   2-Demethylmenaquinone 8 + Hydrogen => 2-Demethylmenaquinol 8  (cytosol)
   Genes: (BB99_RS06205 or BB99_RS16455) and (BB99_RS16460 or BB99_RS06190)

31. Dimethyl sulfoxide reductase (Demethylmenaquinol 8), EC 1.8.5.3
   2-Demethylmenaquinol 8 + Dimethyl sulfoxide => 2-Demethylmenaquinone 8 + Dimethyl sulfide + H2O  (cytosol)
   Genes: (BB99_RS16830 or BB99_RS08720) and (BB99_RS16835 or BB99_RS08715) and (BB99_RS16825 or BB99_RS08725)

32. NADH dehydrogenase (demethylmenaquinone-8 & 0 protons), EC 1.6.5.3
   2-Demethylmenaquinone 8 + H+ + NADH => 2-Demethylmenaquinol 8 + NAD+  (cytosol)
   Genes: WP_001301763.1 or BB99_RS15700

33. Dimethyl sulfoxide reductase (2-demethylmenaquinone), periplasmatic
   2-Demethylmenaquinol 8 [cytosol] + Dimethyl sulfoxide [periplasm] => 2-Demethylmenaquinone 8 [cytosol] + Dimethyl sulfide [periplasm] + H2O [periplasm]

34. Trimethylamine N-oxide reductase (demethylmenaquinol 8), EC 1.6.6.9
   2-Demethylmenaquinol 8 + H+ + Trimethylamine N-oxide => 2-Demethylmenaquinone 8 + H2O + trimethylamine  (cytosol)
   Genes: (BB99_RS08725 or BB99_RS16825) and (BB99_RS16835 or BB99_RS08715) and (BB99_RS08720 or BB99_RS16830)

35. NADH dehydrogenase (ubiquinone-8 ), EC 1.6.5.3
   H+ + NADH + Ubiquinone-8 => NAD+ + Ubiquinol-8  (cytosol)
   Genes: WP_001301763.1 or BB99_RS15700

36. NADH dehydrogenase (ubiquinone-8 & 3.5 protons), periplasmatic
   4.5 H+ [cytosol] + NADH [cytosol] + Ubiquinone-8 [cytosol] => 3.5 H+ [periplasm] + NAD+ [cytosol] + Ubiquinol-8 [cytosol]

37. Nitrate reductase (Ubiquinol-8), periplasmatic
   2 H+ [cytosol] + Nitrate [cytosol] + Ubiquinol-8 [cytosol] => H2O [cytosol] + 2 H+ [periplasm] + Nitrite [cytosol] + Ubiquinone-8 [cytosol]

38. Respiratory nitrate reductase, periplasmic (Ubiquinol), periplasmatic
   Nitrate [periplasm] + Ubiquinol-8 [cytosol] => H2O [periplasm] + Nitrite [periplasm] + Ubiquinone-8 [cytosol]

39. sn-glycerol 3-phosphate:quinone oxidoreductase
   Glycerol 3-phosphate + Chinone <=> Dihydroxyacetone phosphate + Hydroquinone  (cytosol)
   Genes: WP_000448121.1